iCN718 strain model 470.1869: Phenylalanine metabolism
Organism: Acinetobacter baumannii strain 470.1869
11 reactions and 27 genes.

1. Phenylalanine transaminase (PHETA1), EC 2.6.1.1, 2.6.1.5, 2.6.1.57
   2-Oxoglutarate + L-Phenylalanine <=> L-Glutamate + Phenylpyruvate  (cytosol)
   Genes: ABAYE0951 or ABAYE3130 or ABAYE3795

2. Phenylpyruvate:oxygen oxidoreductase (hydroxylating,decarboxylating) (PPOR), EC 1.13.11.27
   O2 + Phenylpyruvate => 2-Hydroxyphenylacetate + CO2  (cytosol)
   Genes: ABAYE0064

3. FLAVO3
   2-Hydroxyphenylacetate <=> 3-4-Dihydroxyphenylacetate  (cytosol)
   Genes: ABAYE0129 or ABAYE0435 or ABAYE2606 or ABAYE2614

4. N-Benzoylglycine amidohydrolase (NBAH), EC 3.5.1.32
   N-Benzoylglycine + H2O <=> Benzoate + Glycine  (cytosol)
   Genes: ABAYE3086

5. GCN5
   CoA + Phenylacetylglycine <=> Glycine + Phenylacetyl-CoA  (cytosol)
   Genes: ABAYE0497 or ABAYE0625 or ABAYE1513 or ABAYE1675 or ABAYE1715 or ABAYE2153 or ABAYE2367 or ABAYE2457 or ABAYE2483 or ABAYE3572 or ABAYE3588 or ABAYE3697

6. Phenylacetate-CoA ligase (PACCOAL), EC 6.2.1.30
   ATP C10H12N5O13P3 + CoA + Phenylacetic acid <=> AMP C10H12N5O7P + Phenylacetyl-CoA + Diphosphate  (cytosol)
   Genes: ABAYE2366

7. AOP
   L-Phenylalanine <=> 2 Phenylacetamide C8H9NO  (cytosol)
   Genes: ABAYE0619

8. Amidase (AMID2), EC 3.5.1.11, 3.5.1.4
   H2O + 2 Phenylacetamide C8H9NO <=> Ammonium + Phenylacetic acid  (cytosol)
   Genes: ABAYE1700 or ABAYE2422

9. Aldehyde dehydrogenase (phenylacetaldehyde, NAD) (ALDD19xr), EC 1.2.1.39, 1.2.1.5
   H2O + NAD+ + Phenylacetaldehyde <=> 2 H+ + NADH + Phenylacetic acid  (cytosol)
   Genes: ABAYE1712

10. CAOPTT
   O2 + Phenethylamine <=> Hydrogen peroxide + Ammonium + Phenylacetaldehyde  (cytosol)
   Genes: tynA [ABAYE1710]

11. D Amino acid dehydrogenase  phe D (PHET)
   FAD + H2O + D-phenylalanine => FADH2 + Ammonium + Phenylpyruvate  (cytosol)

Genes: ABAYE0951, ABAYE3130, ABAYE3795, ABAYE0064, ABAYE1712, ABAYE3086, ABAYE1700, ABAYE2422, ABAYE2366, ABAYE0619, ABAYE0129, ABAYE0435, ABAYE2606, ABAYE2614, tynA, ABAYE0497, ABAYE0625, ABAYE1513, ABAYE1675, ABAYE1715, ABAYE2153, ABAYE2367, ABAYE2457, ABAYE2483, ABAYE3572, ABAYE3588, ABAYE3697